A KEGG organism pathway
Organism: Haemophilus influenzae PittGG (nontypeable) (Prokaryotes > Bacteria > other Gammaproteobacteria > Haemophilus)
Derived from the reference map by orthology, which does not show that the pathway is active here.
Only part of this genome's gene assignments is listed here.

Reactions:
* 2-Oxo-3-hydroxy-4-phosphobutanoate <=> O-Phospho-4-hydroxy-L-threonine. O-Phospho-4-hydroxy-L-threonine + 2-Oxoglutarate <=> 2-Oxo-3-hydroxy-4-phosphobutanoate + L-Glutamate (R05085, EC 2.6.1.52). Catalysed by phosphoserine aminotransferase: CGSHiGG_09535.
* Pyridoxine phosphate => Pyridoxal phosphate. Pyridoxine phosphate + Oxygen <=> Hydrogen peroxide + Pyridoxal phosphate (R00278, EC 1.4.3.5). Catalysed by pyridoxamine 5'-phosphate oxidase: CGSHiGG_07835.
* D-Ribose 5-phosphate + D-Glyceraldehyde 3-phosphate + L-Glutamine => Pyridoxal phosphate. D-Ribose 5-phosphate + D-Glyceraldehyde 3-phosphate + L-Glutamine <=> Pyridoxal phosphate + L-Glutamate + 3 H2O + Orthophosphate (R10089, EC 4.3.3.6). Catalysed by pyridoxal 5'-phosphate synthase pdxS subunit: CGSHiGG_01915; pyridoxal 5'-phosphate synthase pdxT subunit: CGSHiGG_01920.
* O-Phospho-4-hydroxy-L-threonine => 4-Hydroxy-L-threonine. O-Phospho-4-hydroxy-L-threonine + H2O <=> 4-Hydroxy-L-threonine + Orthophosphate (R05086, EC 4.2.3.1). Catalysed by threonine synthase: CGSHiGG_02985.
* Pyridoxine <=> Pyridoxal. Pyridoxine + Oxygen <=> Pyridoxal + Hydrogen peroxide (R01711, EC 1.4.3.5). Catalysed by pyridoxamine 5'-phosphate oxidase: CGSHiGG_07835.
* Pyridoxamine phosphate => Pyridoxal phosphate. Pyridoxamine phosphate + H2O + Oxygen <=> Pyridoxal phosphate + Ammonia + Hydrogen peroxide (R00277, EC 1.4.3.5). Catalysed by pyridoxamine 5'-phosphate oxidase: CGSHiGG_07835.
* Pyridoxamine <=> Pyridoxal. Pyridoxamine + H2O + Oxygen <=> Pyridoxal + Ammonia + Hydrogen peroxide (R01710, EC 1.4.3.5). Catalysed by pyridoxamine 5'-phosphate oxidase: CGSHiGG_07835.

The pathway described above: Vitamin B6 metabolism - Haemophilus influenzae PittGG (nontypeable)
KEGG pathway hiq00750
Class: Metabolism > Metabolism of cofactors and vitamins

Modules complete in this genome:
* Pyridoxal phosphate biosynthesis, R5P + glyceraldehyde-3P + glutamine => pyridoxal-P (M00916)
